PEP-dependent transporter in an organism or community that the file does not name
Subsystem of SRR9220051.asm1 (Gibbons-Lab/2021_microbiome_course_data), a genome-scale metabolic model of an organism or community that the file does not name. It holds 5 reactions and 15 genes.
The model file names no subsystems; reactions are grouped by the subsystem or pathway that their identifiers have in BiGG, VMH, KEGG or MetaCyc, so a group may be only a fragment of its pathway.

reaction | equation | compartment | EC | gene rule | PMID
CELLBpts_2 | Cellobiose [extracellular space] + 2 H+ [cytosol] + Phosphoenolpyruvate [cytosol] => Cellobiose 6 phosphate C12H21O14P [cytosol] + Pyruvate [cytosol] | several | - | k141_92_27 or (k141_92_27 and k141_92_28) or (k141_105_45 and k141_105_47 and k141_92_27) or (k141_105_46 and k141_105_47 and k141_92_26) | -
DACHpts | Diacetylchitobiose [extracellular space] + Phosphoenolpyruvate [cytosol] => Diacetylchitobiose-6-phosphate [cytosol] + Pyruvate [cytosol] | several | - | k141_105_45 and k141_105_46 and k141_92_28 | -
GLCADpts | Alpha D-glucose [extracellular space] + Phosphoenolpyruvate [cytosol] => Alpha-D-glucose 6 phosphate [cytosol] + Pyruvate [cytosol] | several | - | k141_209_44 or k141_212_40 or (k141_212_40 and k141_276_14) or (k141_272_59 and k141_276_14) | -
SBTpts: D-sorbitol transport via PEP:Pyr PTS | Phosphoenolpyruvate [cytosol] + D-Sorbitol [extracellular space] => Pyruvate [cytosol] + D-Sorbitol 6-phosphate [cytosol] | several | - | k141_276_13 or (k141_72_42 and k141_72_43) or (k141_72_41 and k141_72_42 and k141_72_43) | -
TGTpts | Phosphoenolpyruvate [cytosol] + Tagatose [extracellular space] => Pyruvate [cytosol] + D-Tagatose 6-phosphate [cytosol] | several | - | k141_167_23 | -

Genes: k141_92_27, k141_92_28, k141_105_45, k141_105_47, k141_105_46, k141_92_26, k141_209_44, k141_212_40, k141_276_14, k141_272_59, k141_276_13, k141_72_42, k141_72_43, k141_72_41, k141_167_23